Alanine and Aspartate Metabolism in Komagataella phaffii GS115
Subsystem of P. pastoris model iMT1026 v3 (Ampholyt/ppa-yli-comparison), a genome-scale metabolic model of Komagataella phaffii GS115. It holds 12 reactions and 11 genes.

- 2-Oxoglutarate + L-Alanine <=> Pyruvate + L-Glutamate in the mitochondria. L-alanine transaminase, mitochondrial (EC 2.6.1.2), encoded by PAS_chr3_0482.
- 2-Oxoglutarate + L-Aspartate <=> L-Glutamate + Oxaloacetate in the mitochondria. aspartate transaminase (EC 2.6.1.1), encoded by PAS_chr1-1_0200.
- H2O + Oxygen + L-Aspartate => Ammonium + H2O2 + Oxaloacetate in the cytosol. L-aspartate oxidase (EC 1.4.3.2), encoded by PAS_chr3_0406.
- 2-Oxoglutarate + L-Aspartate <=> L-Glutamate + Oxaloacetate in the cytosol. aspartate transaminase (EC 2.6.1.1), encoded by PAS_chr4_0974.
- 2-Oxoglutarate + L-Alanine <=> L-Glutamate + Pyruvate in the cytosol. L-alanine transaminase (EC 2.6.1.2), encoded by PAS_chr3_0482.
- Oxygen + H2O + D-Alanine => H2O2 + Ammonium + Pyruvate in the peroxisome. D-Alanine Oxidase (EC 1.4.3.3), encoded by PAS_chr3_0406.
- Oxygen + Tetracosanoyl-CoA => H2O2 + trans-Tetracosa-2-enoyl-CoA in the peroxisome. Docosanoyl-CoA[x]:oxygen 2-oxidoreductase (EC 1.3.3.6), encoded by PAS_chr1-4_0538.
- H2O + L-Glutamine + ATP + L-Aspartate => Diphosphate + H+ + L-Glutamate + AMP + L-Asparagine in the cytosol. asparagine synthase (glutamine-hydrolysing) (EC 6.3.5.4), encoded by PAS_chr3_0675 or PAS_chr3_0199.
- ATP + L-Aspartate => ADP + 4-Phospho-L-aspartate in the cytosol. aspartate kinase, irreversible (EC 2.7.2.4), encoded by PAS_chr4_0150.
- H+ + NADPH + 4-Phospho-L-aspartate => Phosphate + NADP + L-Aspartate 4-semialdehyde in the cytosol. aspartate-semialdehyde dehydrogenase, irreversible (EC 1.2.1.11), encoded by PAS_chr3_0471.
- 2-Oxoglutarate + L-Aspartate <=> Oxaloacetate + L-Glutamate in the peroxisome. aspartate transaminase, peroxisomal (EC 2.6.1.1), encoded by PAS_chr4_0974.
- S-Adenosyl-L-methionine + L-Homocysteine => H+ + L-Methionine + S-Adenosyl-L-homocysteine in the cytosol. homocysteine S-methyltransferase (EC 2.1.1.10), encoded by PAS_chr4_0664 or PAS_chr2-1_0160.

Genes: PAS_chr3_0482, PAS_chr3_0406, PAS_chr1-4_0538, PAS_chr3_0471, PAS_chr3_0675, PAS_chr3_0199, PAS_chr4_0150, PAS_chr4_0974, PAS_chr1-1_0200, PAS_chr4_0664, PAS_chr2-1_0160